1950397.0 (lanl/friendlyNets): Exchange and demand reactions
Organism: Bacteroidales bacterium UBA1219
99 reactions.

Boundary reactions, extracellular space, both ways: H+; Adenosine; Fumarate; Succinate; L-alanylglycine; Deoxyuridine; ala-L-Thr-L; PPi; ala-L-glu-L; Salicin; Cbl; Inosine; GLUM; D-Fructose; Cytidine; L-Leucine; Thymidine; L-Arabinose; D-Mannitol; chromate; Cys-Gly; NH3; L-Arginine; Ornithine; Maltose; K+; Nicotinamide ribonucleotide; Glycerol; Gly-Met; Phosphate; Deoxyadenosine; Zn2+; Uridine; ala-L-asp-L; Deoxycytidine; Sucrose; Dulcose; Gly-Phe; Xylose; N-Acetyl-D-glucosamine; Gly-Cys; Ursin; Deoxyguanosine; Gly-Gln; Deoxyinosine; Sorbitol; Vitamin B12r; Galactose; Glycine; Na+; D-Mannose; Fe2+; Thyminose; Gly-Tyr; Cl-; Ala-Leu; gly-asp-L; D-Glucose; TRHL; D-Ribose; gly-pro-L; Sulfate; Gly-Leu; L-Isoleucine; BIOT; Vitamin B12; gly-glu-L; Ala-Gln; met-L-ala-L; L-Valine; gly-asn-L; Ala-His; L-Rhamnose; Calomide; Ala-Ala; Oxalate; Formate; H2O; Mg; fe3; O2; CO2.

Boundary reactions, cytosol, leaves the system: Biomass; glycogen(n-1); S-Adenosyl-4-methylthio-2-oxobutanoate.

Boundary reactions, extracellular space, enters the system: Thiamin; Mn2+; Folate; Myristic acid; Butyrate; L-Tryptophan; Cu2+; Co2+; Ca2+; CoA; 8-Amino-7-oxononanoate; Heme; 1,2-Diacyl-sn-glycerol dioctadecanoyl.

Boundary reactions, extracellular space, leaves the system: 7-8-Diaminononanoate.